Cobalamin transport and metabolism - Rhodococcus sp. WB1
KEGG pathway rhow04980
Organism: Rhodococcus sp. WB1 (Prokaryotes > Bacteria > Actinomycetota > Rhodococcus)
Derived from the reference map by orthology, which does not show that the pathway is active here.
Class: Organismal Systems > Digestive system

[Interactions and regulation (reference wiring, genes placed by orthology)]
* A4U64_14400 [MMAB] activates Cob(II)alamin by binding.
* Cobamide coenzyme activates A4U64_11345 [MUT]/A4U64_11350 [MUT].
* Cobamide coenzyme binds A4U64_11340 [MMAA].
* A4U64_11340 [MMAA] binds A4U64_11345 [MUT]/A4U64_11350 [MUT].

[Genes]
* A4U64_14400: ATP:cob(I)alamin adenosyltransferase [K00798; EC 2.5.1.17]
* A4U64_11340: ATPase/protein kinase [K07588; EC 3.6.5.-]
* A4U64_11345: methylmalonyl-CoA mutase [K01847; EC 5.4.99.2]
* A4U64_11350: methylmalonyl-CoA mutase small subunit [K01847; EC 5.4.99.2]
* A4U64_11090: methionine synthase [K00548; EC 2.1.1.13]
